One subsystem of Model Exported from COBRA Toolbox (CarolinSchulte/bacteroid-metabolism), a genome-scale metabolic model of an organism or community that the file does not name: 5 reactions and 15 genes.

- ATP + Acetyl-CoA + H2CO3 -> ADP + Phosphate + H+ + Malonyl-CoA in the cytosol_0. Acetyl-CoA:carbon-dioxide ligase (ADP-forming) (EC 6.4.1.2), encoded by RL_RS10835 and RL_RS10840. Both proteins detected in bacteroid proteome; both genes essential for growth on minimal media according to Wheatley et al. 2017
- Malonyl-CoA + ACP <-> CoA + Malonyl-acyl-carrierprotein- in the cytosol_0. malonyl-ACP:[acyl-carrier-protein] transferase (EC 2.3.1.39), encoded by RL_RS08075 and RL_RS08085. FabD and AcpP detected in bacteroid proteome; insertions in both genes cause growth defects on minimal media according to Wheatley et al. 2017
- 3 NADH + 4 NADPH + Acetyl-CoA + 11 H+ + 4 Malonyl-acyl-carrierprotein- -> 4 H2O + 3 NAD + 4 NADP + CoA + 4 CO2 + (2E)-Decenoyl-[acp] + 3 ACP in the cytosol_0. saturated fatty acid synthesis (lumped reaction), encoded by RL_RS08495 and RL_RS08080 and RL_RS14540 and RL_RS11550 and (RL_RS00635 or RL_RS05255) and RL_RS00630 and RL_RS14530 and RL_RS14535 and RL_RS08090 and ((RL_RS14540 and RL_RS11550) or RL_RS00625). FabH, FabG1, FabI1, FabI2, FabB, FabF1, FabF2 and FabA detected in bacteroid proteome; fabZ gene 3-fold up-regulated; insertions in all genes cause growth defects on minimal media according to Wheatley et al. 2017
- 4 NADH + 3 NADPH + 10 H+ + (2E)-Decenoyl-[acp] + 3 Malonyl-acyl-carrierprotein- -> 3 H2O + 4 NAD + 3 NADP + 3 CO2 + hexadecanoyl-acp + 3 ACP in the cytosol_0. saturated fatty acid synthesis (lumped reaction), encoded by RL_RS08495 and RL_RS08080 and RL_RS14540 and RL_RS11550 and (RL_RS00635 or RL_RS05255) and RL_RS00630 and RL_RS14530 and RL_RS14535 and RL_RS08090 and ((RL_RS14540 and RL_RS11550) or RL_RS00625). FabH, FabG1, FabI1, FabI2, FabB, FabF1, FabF2 and FabA detected in bacteroid proteome; fabZ gene 3-fold up-regulated; insertions in all genes cause growth defects on minimal media according to Wheatley et al. 2017
- H2O + hexadecanoyl-acp -> H+ + Palmitate + ACP in the cytosol_0. saturated fatty acid synthesis (lumped reaction), no gene assigned.

Genes: RL_RS10835, RL_RS10840, RL_RS08075, RL_RS08085, RL_RS08495, RL_RS08080, RL_RS14540, RL_RS11550, RL_RS00635, RL_RS05255, RL_RS00630, RL_RS14530, RL_RS14535, RL_RS08090, RL_RS00625

Subsystem: Lipid metabolism - saturated fatty acids